# Carbon fixation in photosynthetic organisms - Chlamydia trachomatis L1/1322/p2
KEGG pathway ctrp00710
Organism: Chlamydia trachomatis L1/1322/p2 (Prokaryotes > Bacteria > Chlamydiota > Chlamydia)
Derived from the reference map by orthology, which does not show that the pathway is active here.
Class: Metabolism > Energy metabolism

## Reactions
  3-Phospho-D-glycerate => 3-Phospho-D-glyceroyl phosphate. ATP + 3-Phospho-D-glycerate <=> ADP + 3-Phospho-D-glyceroyl phosphate (R01512, EC 2.7.2.3). Catalysed by phosphoglycerate kinase: L11322_00733.
  D-Glyceraldehyde 3-phosphate <=> Glycerone phosphate (R01015, EC 5.3.1.1). Catalysed by triosephosphate isomerase (TIM): L11322_00338.
  D-Glyceraldehyde 3-phosphate + Glycerone phosphate => D-Fructose 1,6-bisphosphate. D-Fructose 1,6-bisphosphate <=> Glycerone phosphate + D-Glyceraldehyde 3-phosphate (R01068, EC 4.1.2.13). Catalysed by fructose-bisphosphate aldolase, class I: L11322_00219.
  D-Fructose 6-phosphate + D-Glyceraldehyde 3-phosphate <=> D-Erythrose 4-phosphate + D-Xylulose 5-phosphate (R01067, EC 2.2.1.1). Catalysed by transketolase: L11322_00798.
  D-Erythrose 4-phosphate + Glycerone phosphate => Sedoheptulose 1,7-bisphosphate. Sedoheptulose 1,7-bisphosphate <=> Glycerone phosphate + D-Erythrose 4-phosphate (R01829, EC 4.1.2.13). Catalysed by fructose-bisphosphate aldolase, class I: L11322_00219.
  Sedoheptulose 7-phosphate + D-Glyceraldehyde 3-phosphate <=> D-Ribose 5-phosphate + D-Xylulose 5-phosphate (R01641, EC 2.2.1.1). Catalysed by transketolase: L11322_00798.
  D-Xylulose 5-phosphate => D-Ribulose 5-phosphate. D-Ribulose 5-phosphate <=> D-Xylulose 5-phosphate (R01529, EC 5.1.3.1). Catalysed by ribulose-phosphate 3-epimerase: L11322_00123.
  Oxaloacetate => (S)-Malate. (S)-Malate + NAD+ <=> Oxaloacetate + NADH + H+ (R00342, EC 1.1.1.37). Catalysed by malate dehydrogenase: L11322_00390.

## Other genes on the map
  L11322_00532: glyceraldehyde-3-phosphate dehydrogenase
  L11322_00217: ribose-5-phosphate isomerase
  L11322_00319: transaldolase
